Phenylalanine, tyrosine and tryptophan biosynthesis in Ligilactobacillus salivarius
Subsystem of Lactobacillus salivarius JCM1046 (Tjmoutinho/Lactobacillus), a genome-scale metabolic model of Ligilactobacillus salivarius. It holds 3 reactions and 3 genes.
The model file names no subsystems; reactions are grouped by the subsystem or pathway that their identifiers have in BiGG, VMH, KEGG or MetaCyc, so a group may be only a fragment of its pathway.

1. Shikimate:NADP+ 3-oxidoreductase, EC 1.1.1.25, 1.1.1.282
   NADP + Shikimate ⇌ NADPH + H+ + 3-Dehydroshikimate  (cytosol)
   Genes: 1624_._19_._peg_._1881

2. L-arogenate:2-oxoglutarate aminotransferase, EC 2.6.1.57, 2.6.1.78
   Oxaloacetate + Pretyrosine ⇌ L-Aspartate + Prephenate  (cytosol)
   Genes: 1624_._19_._peg_._829

3. 3-Dehydroquinate hydro-lyase, EC 4.2.1.10
   5-Dehydroquinate → H2O + 3-Dehydroshikimate  (cytosol)
   Genes: 1624_._19_._peg_._1882

Genes: 1624_._19_._peg_._1881, 1624_._19_._peg_._829, 1624_._19_._peg_._1882